Alanine, aspartate and glutamate metabolism in Jonesia denitrificans (strain ATCC 14870 / DSM 20603 / CIP 55134)
Subsystem of Path2Models BMID000000140804, a genome-scale metabolic model of Jonesia denitrificans (strain ATCC 14870 / DSM 20603 / CIP 55134). It holds 24 reactions and 36 genes.
The model assigns no subsystems; reactions are grouped by the KEGG pathway of their KEGG reaction, so a group may be only a fragment of its pathway. Arrows are two-way because the pipeline did not curate directions.

1. 5-phosphoribosylamine:diphosphate phospho-alpha-D-ribosyltransferase (glutamate-amidating), EC 2.4.2.14
   H2O + L-glutamine zwitterion + 5-phosphoribosyl diphosphate <=> diphosphate(3-) + 5-phosphonato-D-ribosylaminium(1-) + L-glutamate  (intracellular)
   Genes: Jden_2352 or MetaCyc_GH77_2427_MONOMER
   KEGG R01072

2. hydrogen-carbonate:L-glutamine amido-ligase (ADP-forming, carbamate-phosphorylating), EC 6.3.5.5
   H2O + 2 ATP + L-glutamine zwitterion + bicarbonate <=> 2 H(+) + carbamoyl phosphate(2-) + 2 ADP + L-glutamate + phosphate  (intracellular)
   Genes: Jden_1321 or Jden_1322 or MetaCyc_GH77_869_MONOMER or MetaCyc_GH77_1360_MONOMER or MetaCyc_GH77_1361_MONOMER
   KEGG R00575

3. carbamoyl-phosphate:L-aspartate carbamoyltransferase, EC 2.1.3.2
   H(+) + N-carbamoyl-L-aspartate(2-) + phosphate <=> carbamoyl phosphate(2-) + L-aspartate(1-)  (intracellular)
   Genes: Jden_1325 or MetaCyc_GH77_1364_MONOMER
   KEGG R01397

4. IMP:L-aspartate ligase (GDP-forming), EC 6.3.4.4
   H(+) + IMP(2-) + L-aspartate(1-) + GTP <=> 2 H(+) + GDP(2-) + N(6)-(1,2-dicarboxylatoethyl)-AMP(4-) + phosphate  (intracellular)
   Genes: Jden_2416 or MetaCyc_GH77_2495_MONOMER
   KEGG R01135

5. N6-(1,2-dicarboxyethyl)AMP AMP-lyase (fumarate-forming), EC 4.3.2.2
   AMP + fumarate(2-) <=> N(6)-(1,2-dicarboxylatoethyl)-AMP(4-)  (intracellular)
   Genes: Jden_2476 or MetaCyc_GH77_2556_MONOMER
   KEGG R01083

6. L-Aspartic acid:oxygen oxidoreductase (deaminating), EC 1.4.3.15, 1.4.3.16, 1.4.3.2
   H2O + dioxygen + L-aspartate(1-) <=> NH4(+) + hydrogen peroxide + oxaloacetate  (intracellular)
   Genes: Jden_2094
   KEGG R00357

7. L-Aspartate ammonia-lyase, EC 3.5.1.38, 4.3.1.1
   NH4(+) + fumarate(2-) <=> L-aspartate(1-)  (intracellular)
   Genes: Jden_1152
   KEGG R00490

8. L-Citrulline:L-aspartate ligase (AMP-forming), EC 6.3.4.5
   H(+) + diphosphate(3-) + AMP + (N(omega)-L-arginino)succinate(1-) <=> L-citrulline zwitterion + ATP + L-aspartate(1-)  (intracellular)
   Genes: Jden_1117 or MetaCyc_GH77_1148_MONOMER
   KEGG R01954

9. L-alanine:oxaloacetate aminotransferase, EC 2.6.1.12
   pyruvate + L-aspartate(1-) <=> L-alanine zwitterion + oxaloacetate  (intracellular)
   Genes: Jden_1608
   KEGG R00400

10. L-Alanine:NAD+ oxidoreductase (deaminating), EC 1.4.1.1
   H2O + L-alanine zwitterion + NAD(+) <=> H(+) + NADH(2-) + NH4(+) + pyruvate  (intracellular)
   Genes: Jden_1608 or MetaCyc_GH77_1657_MONOMER
   KEGG R00396

11. L-glutamate:NAD+ oxidoreductase (transaminating), EC 1.4.1.14
   H(+) + NADH(2-) + 2-oxoglutarate + L-glutamine zwitterion <=> NAD(+) + 2 L-glutamate  (intracellular)
   Genes: Jden_1219 or Jden_1220 or Jden_2359 or MetaCyc_GH77_1257_MONOMER
   KEGG R00093

12. L-Glutamate:NADP+ oxidoreductase (transaminating), EC 1.4.1.13
   H(+) + 2-oxoglutarate + L-glutamine zwitterion + NADPH <=> NADP(+) + 2 L-glutamate  (intracellular)
   Genes: Jden_1219 or Jden_1220 or Jden_2359 or MetaCyc_GH77_1257_MONOMER
   KEGG R00114

13. L-Glutamate:NADP+ oxidoreductase (deaminating), EC 1.4.1.13, 1.4.1.2, 1.4.1.3, 1.4.1.4
   H2O + NADP(+) + L-glutamate <=> H(+) + NH4(+) + 2-oxoglutarate + NADPH  (intracellular)
   Genes: Jden_2359 or Jden_1219 or Jden_1220 or MetaCyc_GH77_1257_MONOMER or MetaCyc_GH77_2434_MONOMER
   KEGG R00248

14. L-glutamate:NAD+ oxidoreductase (deaminating), EC 1.4.1.2, 1.4.1.3, 1.4.1.4
   H2O + NAD(+) + L-glutamate <=> H(+) + NADH(2-) + NH4(+) + 2-oxoglutarate  (intracellular)
   Genes: Jden_2359 or Jden_1219 or Jden_1220
   KEGG R00243

15. L-Alanine:2-oxoglutarate aminotransferase, EC 2.6.1.2
   pyruvate + L-glutamate <=> 2-oxoglutarate + L-alanine zwitterion  (intracellular)
   Genes: Jden_1608
   KEGG R00258

16. L-Alanine:glyoxylate aminotransferase, EC 2.6.1.44
   pyruvate + glycine <=> L-alanine zwitterion + glyoxylate  (intracellular)
   Genes: Jden_1608
   KEGG R00369

17. L-Glutamate:ammonia ligase (ADP-forming), EC 6.3.1.2
   H(+) + L-glutamine zwitterion + ADP + phosphate <=> NH4(+) + ATP + L-glutamate  (intracellular)
   Genes: Jden_1484 or Jden_1487 or MetaCyc_GH77_1528_MONOMER or MetaCyc_GH77_1531_MONOMER
   KEGG R00253

18. L-glutamine:D-fructose-6-phosphate isomerase (deaminating), EC 2.6.1.16
   L-glutamine zwitterion + beta-D-fructofuranose 6-phosphate(2-) <=> 2-ammonio-2-deoxy-D-glucopyranose 6-phosphate(1-) + L-glutamate  (intracellular)
   Genes: Jden_0623 or Jden_0237 or MetaCyc_GH77_641_MONOMER
   KEGG R00768

19. L-Glutamine amidohydrolase, EC 1.4.1.13, 1.4.7.1, 3.5.1.2, 3.5.1.38, 4.3.3.6, 6.3.5.4, 6.3.5.5
   H2O + L-glutamine zwitterion <=> NH4(+) + L-glutamate  (intracellular)
   Genes: Jden_1484 or Jden_1487 or MetaCyc_GH77_869_MONOMER or MetaCyc_GH77_1257_MONOMER or MetaCyc_GH77_1360_MONOMER or MetaCyc_GH77_1361_MONOMER or MetaCyc_GH77_1256_MONOMER
   KEGG R00256

20. L-aspartate:L-glutamine amido-ligase (AMP-forming), EC 6.3.5.4
   H2O + ATP + L-glutamine zwitterion + L-aspartate(1-) <=> H(+) + diphosphate(3-) + AMP + L-asparagine zwitterion + L-glutamate  (intracellular)
   Genes: Jden_1219 or Jden_1220
   KEGG R00578

21. L-Asparagine amidohydrolase, EC 3.5.1.1, 3.5.1.38, 3.5.5.4
   NH4(+) + L-aspartate(1-) <=> L-asparagine zwitterion + H2O  (intracellular)
   Genes: MetaCyc_GH77_1189_MONOMER
   KEGG R00485

22. Carbon-dioxide:ammonia ligase (ADP-forming,carbamate-phosphorylating), EC 6.3.4.16
   3 H(+) + carbamoyl phosphate(2-) + 2 ADP + phosphate <=> CO(2) + NH4(+) + H2O + 2 ATP  (intracellular)
   Genes: MetaCyc_GH77_1360_MONOMER or MetaCyc_GH77_1361_MONOMER
   KEGG R00149

23. Succinate-semialdehyde:NADP+ oxidoreductase, EC 1.2.1.16, 1.2.1.79
   2 H(+) + succinate(2-) + NADPH <=> 4-oxobutanoate + H2O + NADP(+)  (intracellular)
   Genes: MetaCyc_GH77_2025_MONOMER
   KEGG R00714

24. 2-(Nomega-L-arginino)succinate arginine-lyase (fumarate-forming), EC 4.3.2.1
   L-argininium(1+) + fumarate(2-) <=> (N(omega)-L-arginino)succinate(1-)  (intracellular)
   Genes: Jden_1118 or MetaCyc_GH77_1149_MONOMER
   KEGG R01086

Genes: Jden_2352, MetaCyc_GH77_2427_MONOMER, Jden_2476, MetaCyc_GH77_2556_MONOMER, Jden_2416, MetaCyc_GH77_2495_MONOMER, Jden_1321, Jden_1322, MetaCyc_GH77_869_MONOMER, MetaCyc_GH77_1360_MONOMER, MetaCyc_GH77_1361_MONOMER, Jden_1325, MetaCyc_GH77_1364_MONOMER, Jden_2094, Jden_1117, MetaCyc_GH77_1148_MONOMER, Jden_1152, Jden_1118, MetaCyc_GH77_1149_MONOMER, Jden_1608, MetaCyc_GH77_1657_MONOMER, Jden_1219, Jden_1220, Jden_2359, MetaCyc_GH77_1257_MONOMER, MetaCyc_GH77_2434_MONOMER, Jden_1484, Jden_1487, MetaCyc_GH77_1528_MONOMER, MetaCyc_GH77_1531_MONOMER, Jden_0623, Jden_0237, MetaCyc_GH77_641_MONOMER, MetaCyc_GH77_1256_MONOMER, MetaCyc_GH77_2025_MONOMER, MetaCyc_GH77_1189_MONOMER